A KEGG organism pathway
Organism: Azoarcus olearius BH72 (Prokaryotes > Bacteria > Betaproteobacteria > Azoarcus)
Projected from a reference pathway through KEGG orthologs, so not all of it need apply to this organism.

## Reaction sequence 1
1) Catechol => 2-Hydroxymuconate semialdehyde. Catechol + Oxygen <=> 2-Hydroxymuconate semialdehyde (R00816, EC 1.13.11.2). Catalysed by catechol 2,3-dioxygenase: lapB1 (azo1844), xylE (azo1858), lapB2 (azo2438).
2) 2-Hydroxymuconate semialdehyde => 2-Hydroxymuconate. 2-Hydroxymuconate semialdehyde + NAD+ + H2O <=> 2-Hydroxymuconate + NADH + H+ (R02762, EC 1.2.1.85). Catalysed by aminomuconate-semialdehyde/2-hydroxymuconate-6-semialdehyde dehydrogenase: lapC (azo1852), nahI (azo2435).
3) 2-Hydroxymuconate <=> gamma-Oxalocrotonate (R03966, EC 5.3.2.6). Catalysed by 4-oxalocrotonate tautomerase: dmpI (azo0131), lapI (azo1855), nahJ (azo2429).
4) gamma-Oxalocrotonate => 2-Hydroxy-2,4-pentadienoate. gamma-Oxalocrotonate <=> 2-Hydroxy-2,4-pentadienoate + CO2 (R02602, EC 4.1.1.77). Catalysed by 2-oxo-3-hexenedioate decarboxylase: lapH (azo1854), nahK (azo2430).
- Alternative to steps 2-4: 2-Hydroxymuconate semialdehyde => 2-Hydroxy-2,4-pentadienoate. 2-Hydroxy-2,4-pentadienoate + Formate <=> 2-Hydroxymuconate semialdehyde + H2O (R02604, EC 3.7.1.9). Catalysed by 2-hydroxymuconate-semialdehyde hydrolase: xylF (azo1968).
5) 2-Hydroxy-2,4-pentadienoate => 4-Hydroxy-2-oxopentanoate. 2-Hydroxy-2,4-pentadienoate + H2O <=> 4-Hydroxy-2-oxopentanoate (R02601, EC 4.2.1.80). Catalysed by 2-keto-4-pentenoate hydratase: mhpD (azo1974); 2-oxopent-4-enoate/cis-2-oxohex-4-enoate hydratase: lapE (azo1853), nahL (azo2434).
6) 4-Hydroxy-2-oxopentanoate => Pyruvate + Acetaldehyde. Acetaldehyde + Pyruvate <=> 4-Hydroxy-2-oxopentanoate (R00750, EC 4.1.3.39). Catalysed by 4-hydroxy-2-oxovalerate/4-hydroxy-2-oxohexanoate aldolase: lapG (azo1857), mhpE (azo1972), nahM (azo2431).
7) Acetaldehyde => Acetyl-CoA. Acetaldehyde + CoA + NAD+ <=> Acetyl-CoA + NADH + H+ (R00228, EC 1.2.1.10). Catalysed by acetaldehyde/propanal dehydrogenase: lapF (azo1856), mhpF (azo1973), nahO (azo2432).
8) New starting compound: 4-Methylcatechol => 2-Hydroxy-5-methyl-cis,cis-muconic semialdehyde. 4-Methylcatechol + Oxygen <=> 2-Hydroxy-5-methyl-cis,cis-muconic semialdehyde (R05295, EC 1.13.11.2). Catalysed by catechol 2,3-dioxygenase: lapB1, xylE, lapB2.
9) 2-Hydroxy-5-methyl-cis,cis-muconic semialdehyde => 2-Hydroxy-5-methyl-cis,cis-muconate. 2-Hydroxy-5-methyl-cis,cis-muconic semialdehyde + NAD+ + H2O <=> 2-Hydroxy-5-methyl-cis,cis-muconate + NADH + H+ (R05353, EC 1.2.1.85). Catalysed by aminomuconate-semialdehyde/2-hydroxymuconate-6-semialdehyde dehydrogenase: lapC, nahI.
10) 2-Hydroxy-5-methyl-cis,cis-muconate <=> 2-Oxo-5-methyl-cis-muconate (R05389, EC 5.3.2.6). Catalysed by 4-oxalocrotonate tautomerase: dmpI, lapI, nahJ.
11) 2-Oxo-5-methyl-cis-muconate => 2-Hydroxy-cis-hex-2,4-dienoate. 2-Oxo-5-methyl-cis-muconate <=> 2-Hydroxy-cis-hex-2,4-dienoate + CO2 (R05374, EC 4.1.1.77). Catalysed by 2-oxo-3-hexenedioate decarboxylase: lapH, nahK.
- Alternative to steps 9-11: 2-Hydroxy-5-methyl-cis,cis-muconic semialdehyde => 2-Hydroxy-cis-hex-2,4-dienoate. 2-Hydroxy-5-methyl-cis,cis-muconic semialdehyde + H2O <=> Formate + 2-Hydroxy-cis-hex-2,4-dienoate (R05865, EC 3.7.1.9). Catalysed by 2-hydroxymuconate-semialdehyde hydrolase: xylF.
12) 2-Hydroxy-cis-hex-2,4-dienoate => 4-Hydroxy-2-oxohexanoic acid. 2-Hydroxy-cis-hex-2,4-dienoate + H2O <=> 4-Hydroxy-2-oxohexanoic acid (R05864, EC 4.2.1.132). Catalysed by 2-oxopent-4-enoate/cis-2-oxohex-4-enoate hydratase: lapE, nahL.
13) 4-Hydroxy-2-oxohexanoic acid => Pyruvate + Propanal. Propanal + Pyruvate <=> 4-Hydroxy-2-oxohexanoic acid (R05298, EC 4.1.3.43). Catalysed by 4-hydroxy-2-oxovalerate/4-hydroxy-2-oxohexanoate aldolase: lapG, mhpE, nahM.
14) Propanal => Propanoyl-CoA. Propanal + NAD+ + CoA <=> Propanoyl-CoA + NADH + H+ (R09097, EC 1.2.1.87). Catalysed by acetaldehyde/propanal dehydrogenase: lapF, mhpF, nahO.

## Reaction sequence 2
1) Benzene => Phenol. Benzene + Oxygen + NADH + H+ <=> Phenol + NAD+ + H2O (R10042, EC 1.14.13.244). Catalysed by phenol/toluene 2-monooxygenase (NADH) P3/A3: lapN (azo1848), poxD (azo2441); phenol/toluene 2-monooxygenase (NADH) P1/A1: lapL (azo1846), poxB (azo2443); phenol/toluene 2-monooxygenase (NADH) P2/A2: lapM (azo1847), poxC (azo2442); phenol/toluene 2-monooxygenase (NADH) P4/A4: lapO (azo1849), poxE (azo2440); phenol/toluene 2-monooxygenase (NADH) P5/A5: lapP (azo1850), poxF (azo2439); phenol/toluene 2-monooxygenase (NADH) P0/A0: lapK (azo1845), poxA (azo2444).
2) Phenol => Catechol. Phenol + Oxygen + NADH + H+ <=> Catechol + NAD+ + H2O (R10043, EC 1.14.13.244). Catalysed by phenol/toluene 2-monooxygenase (NADH) P3/A3: lapN, poxD; phenol/toluene 2-monooxygenase (NADH) P1/A1: lapL, poxB; phenol/toluene 2-monooxygenase (NADH) P2/A2: lapM, poxC; phenol/toluene 2-monooxygenase (NADH) P4/A4: lapO, poxE; phenol/toluene 2-monooxygenase (NADH) P5/A5: lapP, poxF; phenol/toluene 2-monooxygenase (NADH) P0/A0: lapK, poxA.

## Reaction sequence 3 (genes listed for only part of it)
1) trans-Cinnamate => cis-3-(3-Carboxyethenyl)-3,5-cyclohexadiene-1,2-diol. trans-Cinnamate + Oxygen + NADH + H+ <=> cis-3-(3-Carboxyethenyl)-3,5-cyclohexadiene-1,2-diol + NAD+ (R06783, EC 1.14.12.19). Catalysed by 3-phenylpropionate/trans-cinnamate dioxygenase ferredoxin reductase component: camA (azo2529).
2) cis-3-(3-Carboxyethenyl)-3,5-cyclohexadiene-1,2-diol => trans-2,3-Dihydroxycinnamate. Reaction R06785. No gene is listed for this step.
3) From the substrate of step 1: trans-Cinnamate => trans-3-Hydroxycinnamate. Reaction R06781. No gene is listed for this step.
4) trans-3-Hydroxycinnamate => trans-2,3-Dihydroxycinnamate. trans-3-Hydroxycinnamate + Oxygen + NADH + H+ <=> trans-2,3-Dihydroxycinnamate + H2O + NAD+ (R06787, EC 1.14.13.127). Catalysed by 3-(3-hydroxy-phenyl)propionate hydroxylase: mhpA (azo3681).
5) trans-2,3-Dihydroxycinnamate => 2-Hydroxy-6-ketononatrienedioate. trans-2,3-Dihydroxycinnamate + Oxygen <=> 2-Hydroxy-6-ketononatrienedioate (R06788, EC 1.13.11.16). Catalysed by 2,3-dihydroxyphenylpropionate 1,2-dioxygenase: mhpB (azo1975).
6) 2-Hydroxy-6-ketononatrienedioate => 2-Hydroxy-2,4-pentadienoate. 2-Hydroxy-6-ketononatrienedioate + H2O <=> 2-Hydroxy-2,4-pentadienoate + Fumarate (R06789, EC 3.7.1.14). Catalysed by 2-hydroxy-6-oxonona-2,4-dienedioate hydrolase: mhpC (azo1957), ohpC (azo1976).
7) 2-Hydroxy-2,4-pentadienoate => 4-Hydroxy-2-oxopentanoate. Reaction R02601 (mhpD, lapE, nahL), as in step 5 of reaction sequence 1.
8) 4-Hydroxy-2-oxopentanoate => Acetaldehyde. Reaction R00750 (lapG, mhpE, nahM), as in step 6 of reaction sequence 1.
9) Acetaldehyde => Acetyl-CoA. Reaction R00228 (lapF, mhpF, nahO), as in step 7 of reaction sequence 1.

## Further reactions
- p-Tolualdehyde => Toluate. p-Tolualdehyde + NADP+ + H2O <=> Toluate + NADPH + H+ (R05289, EC 1.2.1.28). Catalysed by benzaldehyde dehydrogenase (NAD): xylC (azo2473).
- 2-Methylbenzaldehyde => o-Toluate. 2-Methylbenzaldehyde + NADP+ + H2O <=> o-Toluate + NADPH + H+ (R05663, EC 1.2.1.28). Catalysed by benzaldehyde dehydrogenase (NAD): xylC.
- 3-Methylbenzaldehyde => m-Methylbenzoate. 3-Methylbenzaldehyde + NADP+ + H2O <=> m-Methylbenzoate + NADPH + H+ (R05664, EC 1.2.1.28). Catalysed by benzaldehyde dehydrogenase (NAD): xylC.
- Benzoate => (1R,6S)-1,6-Dihydroxycyclohexa-2,4-diene-1-carboxylate. Benzoate + NADH + H+ + Oxygen <=> (1R,6S)-1,6-Dihydroxycyclohexa-2,4-diene-1-carboxylate + NAD+ (R05621, EC 1.14.12.10). Catalysed by benzoate/toluate 1,2-dioxygenase reductase component: oxoR (azo1960).
- Toluate => cis-1,2-Dihydroxy-4-methylcyclohexa-3,5-diene-1-carboxylate. Toluate + Oxygen + NADH + H+ <=> cis-1,2-Dihydroxy-4-methylcyclohexa-3,5-diene-1-carboxylate + NAD+ (R05290, EC 1.14.12.-). Catalysed by benzoate/toluate 1,2-dioxygenase reductase component: oxoR.
- o-Toluate => 1,2-Dihydroxy-6-methylcyclohexa-3,5-dienecarboxylate. o-Toluate + Oxygen + NADH + H+ <=> 1,2-Dihydroxy-6-methylcyclohexa-3,5-dienecarboxylate + NAD+ (R05428, EC 1.14.12.-). Catalysed by benzoate/toluate 1,2-dioxygenase reductase component: oxoR.
- m-Methylbenzoate => 1,6-Dihydroxy-5-methylcyclohexa-2,4-dienecarboxylate. m-Methylbenzoate + NADH + Oxygen + H+ <=> 1,6-Dihydroxy-5-methylcyclohexa-2,4-dienecarboxylate + NAD+ (R05665, EC 1.14.12.-). Catalysed by benzoate/toluate 1,2-dioxygenase reductase component: oxoR.
- Naphthalene => cis-1,2-Dihydronaphthalene-1,2-diol. Naphthalene + Oxygen + NADH + H+ <=> cis-1,2-Dihydronaphthalene-1,2-diol + NAD+ (R02968, EC 1.14.12.12). Catalysed by naphthalene 1,2-dioxygenase ferredoxin component: nagAb (azo2514); naphthalene 1,2-dioxygenase ferredoxin reductase component: nagAa (azo2517).
- 2-Hydroxy-5-carboxymethylmuconate semialdehyde => 5-Carboxymethyl-2-hydroxymuconate. 2-Hydroxy-5-carboxymethylmuconate semialdehyde + NAD+ + H2O <=> 5-Carboxymethyl-2-hydroxymuconate + NADH + H+ (R04418, EC 1.1.1.312). Catalysed by 2-hydroxy-4-carboxymuconate semialdehyde hemiacetal dehydrogenase: ligC (azo2536).
- Toluene => Benzyl alcohol. Benzyl alcohol + 2 Oxidized ferredoxin + H2O <=> Toluene + Oxygen + 2 Reduced ferredoxin + 2 H+ (R02550, EC 1.14.15.26, 1.14.13.-). Catalysed by toluene monooxygenase system ferredoxin subunit: azo2601.
- Benzaldehyde => Benzoate. Benzaldehyde + NAD+ + H2O <=> Benzoate + NADH + H+ (R01419, EC 1.2.1.28). Catalysed by benzaldehyde dehydrogenase (NAD): xylC.
- Succinate + 2-Hydroxy-2,4-pentadienoate => 2-Hydroxy-6-oxonona-2,4-diene-1,9-dioate. 2-Hydroxy-2,4-pentadienoate + Succinate <=> 2-Hydroxy-6-oxonona-2,4-diene-1,9-dioate + H2O (R02603, EC 3.7.1.14). Catalysed by 2-hydroxy-6-oxonona-2,4-dienedioate hydrolase: mhpC, ohpC.
- Toluate => cis-1,2-Dihydroxy-4-methylcyclohexa-3,5-diene-1-carboxylate. Toluate + Oxygen + NADPH + H+ <=> cis-1,2-Dihydroxy-4-methylcyclohexa-3,5-diene-1-carboxylate + NADP+ (R05291, EC 1.14.12.-). Catalysed by benzoate/toluate 1,2-dioxygenase reductase component: oxoR.
- 2-Carboxy-2,5-dihydro-5-oxofuran-2-acetate => 2-Oxo-2,3-dihydrofuran-5-acetate. 2-Carboxy-2,5-dihydro-5-oxofuran-2-acetate <=> 2-Oxo-2,3-dihydrofuran-5-acetate + CO2 (R03470, EC 4.1.1.44). Catalysed by 4-carboxymuconolactone decarboxylase: pcaC (azo3958).
- 4-Hydroxybenzoate => 3,4-Dihydroxybenzoate. 4-Hydroxybenzoate + Oxygen + NADPH + H+ <=> 3,4-Dihydroxybenzoate + NADP+ + H2O (R01298, EC 1.14.13.2). Catalysed by p-hydroxybenzoate 3-monooxygenase: pobA (azo2448).
- Benzoate => (1R,6S)-1,6-Dihydroxycyclohexa-2,4-diene-1-carboxylate. Benzoate + NADPH + H+ + Oxygen <=> (1R,6S)-1,6-Dihydroxycyclohexa-2,4-diene-1-carboxylate + NADP+ (R05622, EC 1.14.12.10). Catalysed by benzoate/toluate 1,2-dioxygenase reductase component: oxoR.
- 2,3-Dihydroxytoluene => 2-Hydroxy-6-keto-2,4-heptadienoate. 2,3-Dihydroxytoluene + Oxygen <=> 2-Hydroxy-6-keto-2,4-heptadienoate (R04089, EC 1.13.11.2). Catalysed by catechol 2,3-dioxygenase: lapB1, xylE, lapB2.
- Toluene => o-Cresol. Toluene + Oxygen + NADH + H+ <=> o-Cresol + NAD+ + H2O (R03560, EC 1.14.13.243). Catalysed by phenol/toluene 2-monooxygenase (NADH) P3/A3: lapN, poxD; phenol/toluene 2-monooxygenase (NADH) P1/A1: lapL, poxB; phenol/toluene 2-monooxygenase (NADH) P2/A2: lapM, poxC; phenol/toluene 2-monooxygenase (NADH) P4/A4: lapO, poxE; phenol/toluene 2-monooxygenase (NADH) P5/A5: lapP, poxF; phenol/toluene 2-monooxygenase (NADH) P0/A0: lapK, poxA.
- o-Cresol => 2,3-Dihydroxytoluene. o-Cresol + Oxygen + NADH + H+ <=> 2,3-Dihydroxytoluene + NAD+ + H2O (R03608, EC 1.14.13.243). Catalysed by phenol/toluene 2-monooxygenase (NADH) P3/A3: lapN, poxD; phenol/toluene 2-monooxygenase (NADH) P1/A1: lapL, poxB; phenol/toluene 2-monooxygenase (NADH) P2/A2: lapM, poxC; phenol/toluene 2-monooxygenase (NADH) P4/A4: lapO, poxE; phenol/toluene 2-monooxygenase (NADH) P5/A5: lapP, poxF; phenol/toluene 2-monooxygenase (NADH) P0/A0: lapK, poxA.
- Toluene => 3-Cresol. Toluene + Oxygen + NADPH + H+ <=> 3-Cresol + NADP+ + H2O (R03562, EC 1.14.13.-). Catalysed by toluene monooxygenase system ferredoxin subunit: azo2601.
- 3-Hydroxybenzaldehyde => 3-Hydroxybenzoate. 3-Hydroxybenzaldehyde + NAD+ + H2O <=> 3-Hydroxybenzoate + NADH + H+ (R07667, EC 1.2.1.28). Catalysed by benzaldehyde dehydrogenase (NAD): xylC.
- Toluene => 4-Cresol. Toluene + NADH + H+ + Oxygen <=> 4-Cresol + NAD+ + H2O (R05666, EC 1.14.13.236). Catalysed by toluene monooxygenase system ferredoxin subunit: azo2601.
- 2-Hydroxy-5-carboxymethylmuconate semialdehyde => 5-Carboxymethyl-2-hydroxymuconate. 2-Hydroxy-5-carboxymethylmuconate semialdehyde + NADP+ + H2O <=> 5-Carboxymethyl-2-hydroxymuconate + NADPH + H+ (R04419, EC 1.1.1.312). Catalysed by 2-hydroxy-4-carboxymuconate semialdehyde hemiacetal dehydrogenase: ligC.
- Phenol => 4-Hydroxybenzoate. 4-Hydroxybenzoate <=> Phenol + CO2 (R01238, EC 4.1.1.61). Catalysed by flavin prenyltransferase: ubiX (azo3814).
- epsilon-Caprolactone => 6-Hydroxyhexanoic acid. epsilon-Caprolactone + H2O <=> 6-Hydroxyhexanoic acid (R03751, EC 3.1.1.17). Catalysed by gluconolactonase: gnl (azo2341).
- 3-Vinylcatechol => 2-Hydroxy-6-oxoocta-2,4,7-trienoate. 3-Vinylcatechol + Oxygen <=> 2-Hydroxy-6-oxoocta-2,4,7-trienoate (R05404, EC 1.13.11.2). Catalysed by catechol 2,3-dioxygenase: lapB1, xylE, lapB2.
- 2-Hydroxy-6-oxoocta-2,4,7-trienoate => Acrylic acid + 2-Hydroxy-2,4-pentadienoate. 2-Hydroxy-6-oxoocta-2,4,7-trienoate + H2O <=> 2-Hydroxy-2,4-pentadienoate + Acrylic acid (R05362, EC 3.7.1.9). Catalysed by 2-hydroxymuconate-semialdehyde hydrolase: xylF.
- 3-(3-Hydroxyphenyl)propanoic acid => 3-(2,3-Dihydroxyphenyl)propanoate. 3-(3-Hydroxyphenyl)propanoic acid + Oxygen + NADH + H+ <=> 3-(2,3-Dihydroxyphenyl)propanoate + H2O + NAD+ (R06786, EC 1.14.13.127). Catalysed by 3-(3-hydroxy-phenyl)propionate hydroxylase: mhpA.
- 3-(2,3-Dihydroxyphenyl)propanoate => 2-Hydroxy-6-oxonona-2,4-diene-1,9-dioate. 3-(2,3-Dihydroxyphenyl)propanoate + Oxygen <=> 2-Hydroxy-6-oxonona-2,4-diene-1,9-dioate (R04376, EC 1.13.11.16). Catalysed by 2,3-dihydroxyphenylpropionate 1,2-dioxygenase: mhpB.
- Phenylpropanoate => cis-3-(Carboxy-ethyl)-3,5-cyclo-hexadiene-1,2-diol. Phenylpropanoate + Oxygen + NADH + H+ <=> cis-3-(Carboxy-ethyl)-3,5-cyclo-hexadiene-1,2-diol + NAD+ (R06782, EC 1.14.12.19). Catalysed by 3-phenylpropionate/trans-cinnamate dioxygenase ferredoxin reductase component: camA.
- 1-Methylnaphthalene => cis-1,2-Dihydroxy-1,2-dihydro-8-methylnaphthalene. 1-Methylnaphthalene + Oxygen + NADH + H+ <=> cis-1,2-Dihydroxy-1,2-dihydro-8-methylnaphthalene + NAD+ (R06909, EC 1.14.12.12). Catalysed by naphthalene 1,2-dioxygenase ferredoxin component: nagAb; naphthalene 1,2-dioxygenase ferredoxin reductase component: nagAa.
- 1-Hydroxymethylnaphthalene => 1-Naphthaldehyde. 1-Hydroxymethylnaphthalene + NAD+ <=> 1-Naphthaldehyde + NADH + H+ (R06917, EC 1.1.1.1). Catalysed by S-(hydroxymethyl)glutathione dehydrogenase / alcohol dehydrogenase: adhC (azo3623); alcohol dehydrogenase, propanol-preferring: adhA (azo0111).
- (2-Naphthyl)methanol => 2-Naphthaldehyde. (2-Naphthyl)methanol + NAD+ <=> 2-Naphthaldehyde + NADH + H+ (R06927, EC 1.1.1.1). Catalysed by S-(hydroxymethyl)glutathione dehydrogenase / alcohol dehydrogenase: adhC; alcohol dehydrogenase, propanol-preferring: adhA.
- Nitrobenzene => Catechol. Nitrobenzene + Oxygen + NADH + H+ <=> Catechol + Nitrite + NAD+ (R07706, EC 1.14.12.23). Catalysed by naphthalene 1,2-dioxygenase ferredoxin component: nagAb; naphthalene 1,2-dioxygenase ferredoxin reductase component: nagAa.
- 2-Fluorobenzoate => 6-Fluorocyclohexadiene-cis,cis-1,2-diol-1-carboxylate. 2-Fluorobenzoate + NADH + H+ + Oxygen <=> 6-Fluorocyclohexadiene-cis,cis-1,2-diol-1-carboxylate + NAD+ (R08101, EC 1.14.12.10). Catalysed by benzoate/toluate 1,2-dioxygenase reductase component: oxoR.
- 3-Fluorobenzoate => 5-Fluorocyclohexadiene-cis,cis-1,2-diol-1-carboxylate. 3-Fluorobenzoate + NADH + H+ + Oxygen <=> 5-Fluorocyclohexadiene-cis,cis-1,2-diol-1-carboxylate + NAD+ (R08109, EC 1.14.12.10). Catalysed by benzoate/toluate 1,2-dioxygenase reductase component: oxoR.
- 4-Fluorobenzoate => 4-Fluorocyclohexadiene-cis,cis-1,2-diol-1-carboxylate. 4-Fluorobenzoate + NADH + H+ + Oxygen <=> 4-Fluorocyclohexadiene-cis,cis-1,2-diol-1-carboxylate + NAD+ (R08110, EC 1.14.12.10). Catalysed by benzoate/toluate 1,2-dioxygenase reductase component: oxoR.
- 2,4-Dinitrotoluene => 4-Methyl-5-nitrocatechol. 2,4-Dinitrotoluene + NADH + Oxygen + H+ <=> 4-Methyl-5-nitrocatechol + NAD+ + Nitrite (R09233, EC 1.14.12.24). Catalysed by naphthalene 1,2-dioxygenase ferredoxin component: nagAb; naphthalene 1,2-dioxygenase ferredoxin reductase component: nagAa.

The pathway described above: Degradation of aromatic compounds - Azoarcus olearius BH72
KEGG pathway azo01220
Class: Pathway map

Microorganisms are known to be capable of degrading diverse chemical substances including man-made chemicals in the environment that are mostly aromatic compounds. This diagram illustrates combination patterns of reaction modules for biodegradation of aromatic compounds, consisting of three main types of ring dihydroxylation modules, followed by meta- or ortho-cleavage modules, together with an optional preprocessing module for converting methyl group to carboxyl group on the aromatic ring.

## Modules complete in this genome
- Benzene degradation, benzene => catechol (M00548)
- Catechol meta-cleavage, catechol => acetyl-CoA / 4-methylcatechol => propanoyl-CoA (M00569)
